One subsystem of AGORA2 Helicobacter pylori GAM231Ai, a genome-scale metabolic model of Helicobacter pylori GAM231Ai, version 2.01: 4 reactions and 6 genes.
Reactions are grouped by the subsystem they have in other AGORA2 strains.

1. thiol-containing-reductant:hydroperoxide oxidoreductase
   2 Aryl thiol + Hydroperoxide <=> Water + alcohol + Oxidized thiol-containing reductant (R-S-S-R)  (cytoplasm)
   Genes: WP_025452734.1 or WP_001941576.1

2. 2-mercaptoethanesulfonate,acetoacetate:NADP+ oxidoreductase
   Acetoacetate + Coenzyme M + Nicotinamide adenine dinucleotide phosphate <=> Carbon dioxide + Nicotinamide adenine dinucleotide phosphate - reduced + 2-(2-Oxopropylthio)ethanesulfonate  (cytoplasm)
   Genes: WP_001942396.1

3. Thioredoxin reductase (EC 1.8.1.9)
   proton + Nicotinamide adenine dinucleotide phosphate - reduced + Oxidized thioredoxin <=> Nicotinamide adenine dinucleotide phosphate + Reduced thioredoxin  (cytoplasm)
   Genes: HMPREF1405_RS08910

4. Thiosulfate thiol sulfurtransferase
   2 Reduced glutathione + thiosulfate(2-) <=> Oxidized glutathione + Hydrogen sulfide + Sulfite  (cytoplasm)
   Genes: HMPREF1405_RS09270 or HMPREF1405_RS03460

Genes: WP_025452734.1, WP_001941576.1, WP_001942396.1, HMPREF1405_RS08910, HMPREF1405_RS09270, HMPREF1405_RS03460

Subsystem: Sulfur metabolism